# Cardiolipin Biosynthesis CL(18:4(6Z,9Z,12Z,15Z)/20:2(11Z,14Z)/20:5(5Z,8Z,11Z,14Z,17Z)/14:0) (SMP0246553)

Organism: Homo sapiens
Category: Metabolic

## Description
Cardiolipin (CL) is an important component of the inner mitochondrial membrane where it constitutes about 20% of the total lipid composition. It is essential for the optimal function of numerous enzymes that are involved in mitochondrial energy metabolism (Wikipedia). Cardiolipin biosynthesis occurs mainly in the mitochondria, but there also exists an alternative synthesis route for CDP-diacylglycerol that takes place in the endoplasmic reticulum. This second route may supplement this pathway. All membrane-localized enzymes are coloured dark green in the image. First, dihydroxyacetone phosphate (or glycerone phosphate) from glycolysis is used by the cytosolic enzyme glycerol-3-phosphate dehydrogenase [NAD(+)] to synthesize sn-glycerol 3-phosphate. Second, the mitochondrial outer membrane enzyme glycerol-3-phosphate acyltransferase esterifies an acyl-group to the sn-1 position of sn-glycerol 3-phosphate to form 1-acyl-sn-glycerol 3-phosphate (lysophosphatidic acid or LPA). Third, the enzyme 1-acyl-sn-glycerol-3-phosphate acyltransferase converts LPA into phosphatidic acid (PA or 1,2-diacyl-sn-glycerol 3-phosphate) by esterifying an acyl-group to the sn-2 position of the glycerol backbone. PA is then transferred to the inner mitochondrial membrane to continue cardiolipin synthesis. Fourth, magnesium-dependent phosphatidate cytidylyltransferase catalyzes the conversion of PA into CDP-diacylglycerol. Fifth, CDP-diacylglycerol--glycerol-3-phosphate 3-phosphatidyltransferase synthesizes phosphatidylglycerophosphate (PGP). Sixth, phosphatidylglycerophosphatase and protein-tyrosine phosphatase dephosphorylates PGP to form phosphatidylglycerol (PG). Last, cardiolipin synthase catalyzes the synthesis of cardiolipin by transferring a phosphatidyl group from a second CDP-diacylglycerol to PG. It requires a divalent metal cation cofactor.

## Proteins
Glycerol-3-phosphate dehydrogenase [NAD(+)], cytoplasmic (GPD1, P21695); 1-Acyl-sn-glycerol-3-phosphate acyltransferase epsilon (AGPAT5, Q9NUQ2); Phosphatidate cytidylyltransferase 2 (CDS2, O95674); CDP-diacylglycerol--glycerol-3-phosphate 3-phosphatidyltransferase, mitochondrial (PGS1, Q32NB8); Phosphatidylglycerophosphatase and protein-tyrosine phosphatase 1 (PTPMT1, Q8WUK0); Cardiolipin synthase (CRLS1, Q9UJA2); Glycerol-3-phosphate acyltransferase

## Genes in the diagram
GPAM

## Metabolites
Coenzyme A; Cytidine monophosphate; Cytidine triphosphate; Dihydroxyacetone phosphate; Eicosadienoyl-CoA; Glycerol 3-phosphate; Hydrogen Ion; LysoPA(18:4(6Z,9Z,12Z,15Z)/0:0); NAD; NADH; PA(18:4(6Z,9Z,12Z,15Z)/20:2(11Z,14Z)); PG(16:0/16:0); Phosphate; Pyrophosphate; Stearidonoyl-CoA; Water

## Reactions among these elements
1. Dihydroxyacetone phosphate + NADH => Glycerol 3-phosphate + NAD; catalyst: Glycerol-3-phosphate dehydrogenase [NAD(+)], cytoplasmic (GPD1)
2. Stearidonoyl-CoA + Glycerol 3-phosphate => Coenzyme A + LysoPA(18:4(6Z,9Z,12Z,15Z)/0:0); catalyst: Glycerol-3-phosphate acyltransferase (GPAM)
3. LysoPA(18:4(6Z,9Z,12Z,15Z)/0:0) + Eicosadienoyl-CoA => Coenzyme A + PA(18:4(6Z,9Z,12Z,15Z)/20:2(11Z,14Z)); catalyst: 1-Acyl-sn-glycerol-3-phosphate acyltransferase epsilon

## References
PMID 16678169, PMID 21173190, PMID 22409430, PMID 18238778, PMID 16460752, PMID 24549054, PMID 7772607, PMID 14702039, PMID 17974005